# De Novo Triacylglycerol Biosynthesis TG(20:1(11Z)/22:0/22:4(7Z,10Z,13Z,16Z)) (SMP0067682, PW068692)

Organism: Mus musculus
Category: Metabolic
Propagated by homology from PW023528

## Summary
A triglyceride (TG, triacylglycerol, TAG, or triacylglyceride) is an ester derived from glycerol and three fatty acids. Triglycerides are the main constituents of body fat in humans and other animals, as well as vegetable fat. They are also present in the blood to enable the bidirectional transference of adipose fat and blood glucose from the liver, and are a major component of human skin oils (Wikipedia). De novo biosynthesis of triglycerides is also known as the phosphatidic acid pathway, and it is mainly associated with the liver and adipose tissue. All membrane-localized enzymes are coloured dark green in the image. First, dihydroxyacetone phosphate (or glycerone phosphate) from glycolysis is used by the cytosolic enzyme glycerol-3-phosphate dehydrogenase [NAD(+)] to synthesize sn-glycerol 3-phosphate. Second, the mitochondrial outer membrane enzyme glycerol-3-phosphate acyltransferase esterifies an acyl-group to the sn-1 position of sn-glycerol 3-phosphate to form 1-acyl-sn-glycerol 3-phosphate (lysophosphatidic acid or LPA). The next three steps are localized to the endoplasmic reticulum membrane. The enzyme 1-acyl-sn-glycerol-3-phosphate acyltransferase converts LPA into phosphatidic acid (1,2-diacyl-sn-glycerol 3-phosphate) by esterifying an acyl-group to the sn-2 position of the glycerol backbone. Next, magnesium-dependent phosphatidate phosphatase catalyzes the conversion of phosphatidic acid into diacylglycerol. Last, the enzyme diacylglycerol O-acyltransferase synthesizes triacylglycerol from diacylglycerol and a fatty acyl-CoA.

## Reactions and transport
1. NADH + Dihydroxyacetone phosphate + Hydrogen Ion => NAD + Glycerol 3-phosphate; catalyst: Glycerol-3-phosphate dehydrogenase [NAD(+)], cytoplasmic (Gpd1)
2. Gondoyl-CoA + Glycerol 3-phosphate => Coenzyme A + LPA(20:1(11Z)/0:0); catalyst: Glycerol-3-phosphate acyltransferase 1, mitochondrial (Gpam)
3. Transport: LPA(20:1(11Z)/0:0) [Mitochondrial Outer Membrane] => LPA(20:1(11Z)/0:0) [Endoplasmic Reticulum Membrane]
4. LPA(20:1(11Z)/0:0) + Docosanoyl-CoA => Coenzyme A + PA(20:1(11Z)/22:0); catalyst: 1-acyl-sn-glycerol-3-phosphate acyltransferase beta (Agpat2)
5. Water + PA(20:1(11Z)/22:0) => DG(20:1(11Z)/22:0/0:0) + Phosphate; catalyst: Phosphatidate phosphatase LPIN1 (Lpin1)
6. DG(20:1(11Z)/22:0/0:0) + Adrenoyl-CoA => Coenzyme A + TG(20:1(11Z)/22:0/22:4(7Z,10Z,13Z,16Z)); catalyst: Diacylglycerol O-acyltransferase 1 (Dgat1)

## Linked pathways
Glycolysis via Dihydroxyacetone phosphate

## Proteins
Diacylglycerol O-acyltransferase 1 (Dgat1, Q9Z2A7); Glycerol-3-phosphate acyltransferase 1, mitochondrial (Gpam, Q61586); Phosphatidate phosphatase LPIN1 (Lpin1, Q91ZP3); 1-acyl-sn-glycerol-3-phosphate acyltransferase beta (Agpat2, Q8K3K7); Glycerol-3-phosphate dehydrogenase [NAD(+)], cytoplasmic (Gpd1, P13707)

## Metabolites
Adrenoyl-CoA; Coenzyme A; DG(20:1(11Z)/22:0/0:0); Dihydroxyacetone phosphate; Docosanoyl-CoA; Glycerol 3-phosphate; Gondoyl-CoA; Hydrogen Ion; LPA(20:1(11Z)/0:0); NAD; NADH; PA(20:1(11Z)/22:0); Phosphate; TG(20:1(11Z)/22:0/22:4(7Z,10Z,13Z,16Z)); Water

## References
PMID 8944226